gamma-resorcylate degradation I in an organism or community that the file does not name
Subsystem of LPlantarum (Anna-cell/mimeco), a genome-scale metabolic model of an organism or community that the file does not name. It holds 3 reactions and 1 gene.

- H+ + NADH + Maleylacetate => NAD + 3-Oxoadipate in the cytosol. 3-oxoadipate:NAD+ oxidoreductase (EC 1.3.1.32), encoded by WP_003642338.1.
- H+ + NADPH + Maleylacetate => NADP + 3-Oxoadipate in the cytosol. 3-oxoadipate:NADP+ oxidoreductase (EC 1.3.1.32), encoded by WP_003642338.1.
- H+ + NADH + 5-Methylmaleylacetate => NAD + 2-Methyl-3-oxoadipate in the cytosol. maleylacetate reductase (EC 1.3.1.32), encoded by WP_003642338.1.